Glycerophospholipid metabolism in Staphylococcus sciuri FDAARGOS 285
Subsystem of EMBL GEMs Staphylococcus sciuri FDAARGOS 285, a genome-scale metabolic model of Staphylococcus sciuri FDAARGOS 285. It holds 93 reactions and 11 genes.
The model file names no subsystems; reactions are grouped by the subsystem or pathway that their identifiers have in BiGG, VMH, KEGG or MetaCyc, so a group may be only a fragment of its pathway.

reaction | equation | compartment | EC | gene rule | PMID
2-acyl-glycerophospho-ethanolamine acyltransferase (n-C14:1) | 2-Acyl-sn-glycero-3-phosphoethanolamine (n-C14:1) + ATP + Tetradecenoate (n-C14:1) → AMP + Phosphatidylethanolamine (ditetradec-7-enoyl, n-C14:1) + Diphosphate | cytosol | - | - | -
Acyl-(acyl carrier protein):phosphate acyltransferase (C12:0) | Dodecanoyl-ACP (n-C12:0ACP) + H+ + Phosphate → Acyl carrier protein + Dodecanoly-phosphate (n-C12:0) | cytosol | - | WP_088592403.1 | -
Acyl-phosphate:glycerol-3-phosphate acyltransferase (C12:0) | Dodecanoly-phosphate (n-C12:0) + Glycerol 3-phosphate → 1-dodecanoyl-sn-glycerol 3-phosphate + H+ + Phosphate | cytosol | - | WP_078355755.1 | -
1-tetradecanoyl-sn-glycerol 3-phosphate O-acyltransferase (n-C12:0) | 1-dodecanoyl-sn-glycerol 3-phosphate + Dodecanoyl-ACP (n-C12:0ACP) → Acyl carrier protein + 1,2-didodecanoyl-sn-glycerol 3-phosphate | cytosol | 2.3.1.51 | WP_048540950.1 or WP_088592354.1 | -
CDP-diacylglycerol synthetase (n-C12:0) | CTP + H+ + 1,2-didodecanoyl-sn-glycerol 3-phosphate → CDP-1,2-didodecanoylglycerol + Diphosphate | cytosol | 2.7.7.41 | WP_058591104.1 or WP_058592050.1 | -
CDP-Diacylglycerol pyrophostatase (n-C12:0) | CDP-1,2-didodecanoylglycerol + H2O → CMP + 2 H+ + 1,2-didodecanoyl-sn-glycerol 3-phosphate | cytosol | 3.6.1.26 | - | -
Phosphatidylglycerol synthase (n-C12:0) | CDP-1,2-didodecanoylglycerol + Glycerol 3-phosphate → CMP + H+ + Phosphatidylglycerophosphate (didodecanoyl, n-C12:0) | cytosol | 2.7.8.5 | - | -
Phosphatidylserine syntase (n-C12:0) | CDP-1,2-didodecanoylglycerol + L-Serine → CMP + H+ + Phosphatidylserine (didodecanoyl, n-C12:0) | cytosol | 2.7.8.8 | - | -
Phosphatidylserine decarboxylase (n-C12:0) | H+ + Phosphatidylserine (didodecanoyl, n-C12:0) → CO2 + Phosphatidylethanolamine (didodecanoyl, n-C12:0) | cytosol | 4.1.1.65 | - | -
Acyl-(acyl carrier protein):phosphate acyltransferase (C14:0) | H+ + Myristoyl-ACP (n-C14:0ACP) + Phosphate → Acyl carrier protein + Tetradecanoyl-phosphate (n-C14:0) | cytosol | - | WP_088592403.1 | -
Acyl-phosphate:glycerol-3-phosphate acyltransferase (C14:0) | Glycerol 3-phosphate + Tetradecanoyl-phosphate (n-C14:0) → 1-tetradecanoyl-sn-glycerol 3-phosphate + H+ + Phosphate | cytosol | - | WP_078355755.1 | -
1-tetradecanoyl-sn-glycerol 3-phosphate O-acyltransferase (n-C14:0) | 1-tetradecanoyl-sn-glycerol 3-phosphate + Myristoyl-ACP (n-C14:0ACP) → Acyl carrier protein + 1,2-ditetradecanoyl-sn-glycerol 3-phosphate | cytosol | 2.3.1.51 | WP_048540950.1 or WP_088592354.1 | -
CDP-diacylglycerol synthetase (n-C14:0) | CTP + H+ + 1,2-ditetradecanoyl-sn-glycerol 3-phosphate → CDP-1,2-ditetradecanoylglycerol + Diphosphate | cytosol | 2.7.7.41 | WP_058591104.1 or WP_058592050.1 | -
CDP-Diacylglycerol pyrophostatase (n-C14:0) | CDP-1,2-ditetradecanoylglycerol + H2O → CMP + 2 H+ + 1,2-ditetradecanoyl-sn-glycerol 3-phosphate | cytosol | 3.6.1.26 | - | -
Phosphatidylglycerol synthase (n-C14:0) | CDP-1,2-ditetradecanoylglycerol + Glycerol 3-phosphate → CMP + H+ + Phosphatidylglycerophosphate (ditetradecanoyl, n-C14:0) | cytosol | - | - | -
Phosphatidylserine syntase (n-C14:0) | CDP-1,2-ditetradecanoylglycerol + L-Serine → CMP + H+ + Phosphatidylserine (ditetradecanoyl, n-C14:0) | cytosol | - | - | -
Phosphatidylserine decarboxylase (n-C14:0) | H+ + Phosphatidylserine (ditetradecanoyl, n-C14:0) → CO2 + Phosphatidylethanolamine (ditetradecanoyl, n-C14:0) | cytosol | - | - | -
Acyl-(acyl carrier protein):phosphate acyltransferase (C16:0) | H+ + Palmitoyl-ACP (n-C16:0ACP) + Phosphate → Acyl carrier protein + Hexadecanoyl-phosphate (n-C16:0) | cytosol | - | WP_088592403.1 | -
Acyl-phosphate:glycerol-3-phosphate acyltransferase (C16:0) | Glycerol 3-phosphate + Hexadecanoyl-phosphate (n-C16:0) → 1-hexadecanoyl-sn-glycerol 3-phosphate + H+ + Phosphate | cytosol | - | WP_078355755.1 | -
1-hexadecanoyl-sn-glycerol 3-phosphate O-acyltransferase (n-C16:0) | 1-hexadecanoyl-sn-glycerol 3-phosphate + Palmitoyl-ACP (n-C16:0ACP) → Acyl carrier protein + 1,2-dihexadecanoyl-sn-glycerol 3-phosphate | cytosol | 2.3.1.51 | WP_048540950.1 or WP_088592354.1 | -
CDP-diacylglycerol synthetase (n-C16:0) | CTP + H+ + 1,2-dihexadecanoyl-sn-glycerol 3-phosphate → CDP-1,2-dihexadecanoylglycerol + Diphosphate | cytosol | 2.7.7.41 | WP_058591104.1 or WP_058592050.1 | -
CDP-Diacylglycerol pyrophostatase (n-C16:0) | CDP-1,2-dihexadecanoylglycerol + H2O → CMP + 2 H+ + 1,2-dihexadecanoyl-sn-glycerol 3-phosphate | cytosol | 3.6.1.26 | - | -
CDPPT160 | CDP-1,2-dihexadecanoylglycerol + Myo-Inositol → CMP + H+ + Phosphatidyl 1D myo inositol | cytosol | - | - | -
Phosphatidylserine syntase (n-C16:0) | CDP-1,2-dihexadecanoylglycerol + L-Serine → CMP + H+ + Phosphatidylserine (dihexadecanoyl, n-C16:0) | cytosol | 2.7.8.8 | - | -
Phosphatidylserine decarboxylase (n-C16:0) | H+ + Phosphatidylserine (dihexadecanoyl, n-C16:0) → CO2 + Phosphatidylethanolamine (dihexadecanoyl, n-C16:0) | cytosol | 4.1.1.65 | - | -
Acyl-(acyl carrier protein):phosphate acyltransferase (C16:1) | H+ + Cis-hexadec-9-enoyl-[acyl-carrier protein] (n-C16:1) + Phosphate → Acyl carrier protein + Hexadecanoyl-phosphate (n-C16:1) | cytosol | - | WP_088592403.1 | -
Acyl-phosphate:glycerol-3-phosphate acyltransferase (C16:1) | Glycerol 3-phosphate + Hexadecanoyl-phosphate (n-C16:1) → 1-hexadec-9-enoyl-sn-glycerol 3-phosphate + H+ + Phosphate | cytosol | - | WP_078355755.1 | -
1-hexadec-7-enoyl-sn-glycerol 3-phosphate O-acyltransferase (n-C16:1) | 1-hexadec-9-enoyl-sn-glycerol 3-phosphate + Cis-hexadec-9-enoyl-[acyl-carrier protein] (n-C16:1) → Acyl carrier protein + 1,2-dihexadec-9-enoyl-sn-glycerol 3-phosphate | cytosol | 2.3.1.51 | WP_048540950.1 or WP_088592354.1 | -
CDP-diacylglycerol synthetase (n-C16:1) | CTP + H+ + 1,2-dihexadec-9-enoyl-sn-glycerol 3-phosphate → CDP-1,2-dihexadec-9-enoylglycerol + Diphosphate | cytosol | 2.7.7.41 | WP_058591104.1 or WP_058592050.1 | -
CDP-Diacylglycerol pyrophostatase (n-C16:1) | CDP-1,2-dihexadec-9-enoylglycerol + H2O → CMP + 2 H+ + 1,2-dihexadec-9-enoyl-sn-glycerol 3-phosphate | cytosol | 3.6.1.26 | - | -
Phosphatidylglycerol synthase (n-C16:1) | CDP-1,2-dihexadec-9-enoylglycerol + Glycerol 3-phosphate → CMP + H+ + Phosphatidylglycerophosphate (dihexadec-9-enoyl, n-C16:1) | cytosol | 2.7.8.5 | - | -
Phosphatidylserine syntase (n-C16:1) | CDP-1,2-dihexadec-9-enoylglycerol + L-Serine → CMP + H+ + Phosphatidylserine (dihexadec-9-enoyl, n-C16:1) | cytosol | 2.7.8.8 | - | -
Phosphatidylserine decarboxylase (n-C16:1) | H+ + Phosphatidylserine (dihexadec-9-enoyl, n-C16:1) → CO2 + Phosphatidylethanolamine (dihexadec-9enoyl, n-C16:1) | cytosol | 4.1.1.65 | - | -
Acyl-(acyl carrier protein):phosphate acyltransferase (C18:0) | H+ + Octadecanoyl-ACP (n-C18:0ACP) + Phosphate → Acyl carrier protein + Octadecanoyl-phosphate (n-C18:0) | cytosol | - | WP_088592403.1 | -
Acyl-phosphate:glycerol-3-phosphate acyltransferase (C18:0) | Glycerol 3-phosphate + Octadecanoyl-phosphate (n-C18:0) → 1-octadecanoyl-sn-glycerol 3-phosphate + H+ + Phosphate | cytosol | - | WP_078355755.1 | -
1-octadecanoyl-sn-glycerol 3-phosphate O-acyltransferase (n-C18:0) | 1-octadecanoyl-sn-glycerol 3-phosphate + Octadecanoyl-ACP (n-C18:0ACP) → Acyl carrier protein + 1,2-dioctadecanoyl-sn-glycerol 3-phosphate | cytosol | 2.3.1.51 | WP_048540950.1 or WP_088592354.1 | -
CDP-diacylglycerol synthetase (n-C18:0) | CTP + H+ + 1,2-dioctadecanoyl-sn-glycerol 3-phosphate → CDP-1,2-dioctadecanoylglycerol + Diphosphate | cytosol | 2.7.7.41 | WP_058591104.1 or WP_058592050.1 | -
Phosphatidylserine syntase (n-C18:0) | CDP-1,2-dioctadecanoylglycerol + L-Serine → CMP + H+ + Phosphatidylserine (dioctadecanoyl, n-C18:0) | cytosol | 2.7.8.8 | - | -
Phosphatidylserine decarboxylase (n-C18:0) | H+ + Phosphatidylserine (dioctadecanoyl, n-C18:0) → CO2 + Phosphatidylethanolamine (dioctadecanoyl, n-C18:0) | cytosol | 4.1.1.65 | - | -
Acyl-(acyl carrier protein):phosphate acyltransferase (C18:1) | H+ + Cis-octadec-11-enoyl-[acyl-carrier protein] (n-C18:1) + Phosphate → Acyl carrier protein + Octadecanoyl-phosphate (n-C18:1) | cytosol | - | WP_088592403.1 | -
Acyl-phosphate:glycerol-3-phosphate acyltransferase (C18:1) | Glycerol 3-phosphate + Octadecanoyl-phosphate (n-C18:1) → 1-octadec-11-enoyl-sn-glycerol 3-phosphate + H+ + Phosphate | cytosol | - | WP_078355755.1 | -
1-octadec-7-enoyl-sn-glycerol 3-phosphate O-acyltransferase (n-C18:1) | 1-octadec-11-enoyl-sn-glycerol 3-phosphate + Cis-octadec-11-enoyl-[acyl-carrier protein] (n-C18:1) → Acyl carrier protein + 1,2-dioctadec-11-enoyl-sn-glycerol 3-phosphate | cytosol | 2.3.1.51 | WP_048540950.1 or WP_088592354.1 | -
CDP-diacylglycerol synthetase (n-C18:1) | CTP + H+ + 1,2-dioctadec-11-enoyl-sn-glycerol 3-phosphate → CDP-1,2-dioctadec-11-enoylglycerol + Diphosphate | cytosol | 2.7.7.41 | WP_058591104.1 or WP_058592050.1 | -
CDP-Diacylglycerol pyrophostatase (n-C18:1) | CDP-1,2-dioctadec-11-enoylglycerol + H2O → CMP + 2 H+ + 1,2-dioctadec-11-enoyl-sn-glycerol 3-phosphate | cytosol | 3.6.1.26 | - | -
Phosphatidylglycerol synthase (n-C18:1) | CDP-1,2-dioctadec-11-enoylglycerol + Glycerol 3-phosphate → CMP + H+ + Phosphatidylglycerophosphate (dioctadec-11-enoyl, n-C18:1) | cytosol | 2.7.8.5 | - | -
Diacylglycerol kinase (n-C12:0) | 1,2-Diacyl-sn-glycerol (didodecanoyl, n-C12:0) + ATP → ADP + H+ + 1,2-didodecanoyl-sn-glycerol 3-phosphate | cytosol | - | WP_025905139.1 | -
Diacylglycerol kinase (n-C14:0) | 1,2-Diacyl-sn-glycerol (ditetradecanoyl, n-C14:0) + ATP → ADP + H+ + 1,2-ditetradecanoyl-sn-glycerol 3-phosphate | cytosol | - | WP_025905139.1 | -
Diacylglycerol kinase (n-C14:1) | 1,2-Diacyl-sn-glycerol (ditetradec-7-enoyl, n-C14:1) + ATP → ADP + H+ + 1,2-ditetradec-7-enoyl-sn-glycerol 3-phosphate | cytosol | - | WP_025905139.1 | -
CDP-diacylglycerol synthetase (n-C14:1) | CTP + H+ + 1,2-ditetradec-7-enoyl-sn-glycerol 3-phosphate → CDP-1,2-ditetradec-7-enoylglycerol + Diphosphate | cytosol | 2.7.7.41 | WP_058591104.1 | -
CDP-Diacylglycerol pyrophostatase (n-C14:1) | CDP-1,2-ditetradec-7-enoylglycerol + H2O → CMP + 2 H+ + 1,2-ditetradec-7-enoyl-sn-glycerol 3-phosphate | cytosol | 3.6.1.26 | - | -
Diacylglycerol kinase (n-C16:0) | 1,2-Diacyl-sn-glycerol (dihexadecanoyl, n-C16:0) + ATP → ADP + H+ + 1,2-dihexadecanoyl-sn-glycerol 3-phosphate | cytosol | 2.7.1.107 | WP_025905139.1 | -
Diacylglycerol kinase (n-C16:1) | 1,2-Diacyl-sn-glycerol (dihexadec-9-enoyl, n-C16:1) + ATP → ADP + H+ + 1,2-dihexadec-9-enoyl-sn-glycerol 3-phosphate | cytosol | - | WP_025905139.1 | -
Diacylglycerol kinase (n-C18:0) | 1,2-Diacyl-sn-glycerol (dioctadecanoyl, n-C18:0) + ATP → ADP + H+ + 1,2-dioctadecanoyl-sn-glycerol 3-phosphate | cytosol | - | WP_025905139.1 | -
Diacylglycerol kinase (n-C18:1) | 1,2-Diacyl-sn-glycerol (dioctadec-11-enoyl, n-C18:1) + ATP → ADP + H+ + 1,2-dioctadec-11-enoyl-sn-glycerol 3-phosphate | cytosol | - | WP_025905139.1 | -
Lysophospholipase L2 (2-acylglycerophosphotidate, n-C16:0) | 2-hexadecanoyl-sn-glycerol 3-phosphate + H2O → Glycerol 3-phosphate + 2 H+ + Hexadecanoate (n-C16:0) | cytosol | 3.1.1.5 | - | -
Glycerol-3-phosphate acyltransferase (C12:0) | Dodecanoyl-ACP (n-C12:0ACP) + Glycerol 3-phosphate → 1-dodecanoyl-sn-glycerol 3-phosphate + Acyl carrier protein | cytosol | 2.3.1.15 | WP_088592403.1 | -
Glycerol-3-phosphate acyltransferase (C14:0) | Glycerol 3-phosphate + Myristoyl-ACP (n-C14:0ACP) → 1-tetradecanoyl-sn-glycerol 3-phosphate + Acyl carrier protein | cytosol | 2.3.1.15 | WP_088592403.1 | -
Glycerol-3-phosphate acyltransferase (C16:0) | Glycerol 3-phosphate + Palmitoyl-ACP (n-C16:0ACP) → 1-hexadecanoyl-sn-glycerol 3-phosphate + Acyl carrier protein | cytosol | 2.3.1.15 | WP_078355755.1 or WP_088592403.1 | -
Glycerol-3-phosphate acyltransferase (C16:1) | Glycerol 3-phosphate + Cis-hexadec-9-enoyl-[acyl-carrier protein] (n-C16:1) → 1-hexadec-9-enoyl-sn-glycerol 3-phosphate + Acyl carrier protein | cytosol | 2.3.1.15 | WP_078355755.1 or WP_088592403.1 | -
Glycerol-3-phosphate acyltransferase (C18:0) | Glycerol 3-phosphate + Octadecanoyl-ACP (n-C18:0ACP) → 1-octadecanoyl-sn-glycerol 3-phosphate + Acyl carrier protein | cytosol | 2.3.1.15 | WP_078355755.1 or WP_088592403.1 | -
Glycerol-3-phosphate acyltransferase (C18:1) | Glycerol 3-phosphate + Cis-octadec-11-enoyl-[acyl-carrier protein] (n-C18:1) → 1-octadec-11-enoyl-sn-glycerol 3-phosphate + Acyl carrier protein | cytosol | 2.3.1.15 | WP_078355755.1 or WP_088592403.1 | -
Lysophospholipase L2 (2-acylglycerophosphoethanolamine, n-C12:0) | 2-Acyl-sn-glycero-3-phosphoethanolamine (n-C12:0) + H2O → Dodecanoate (n-C12:0) + Sn-Glycero-3-phosphoethanolamine + H+ | cytosol | - | - | -
Glycerophosphodiester phosphodiesterase (Glycerophosphoethanolamine) | Sn-Glycero-3-phosphoethanolamine + H2O → Ethanolamine + Glycerol 3-phosphate + H+ | cytosol | 3.1.4.46 | WP_048542289.1 or WP_058592035.1 or WP_078355314.1 | -
Lysophospholipase L2 (2-acylglycerophosphoethanolamine, n-C14:0) | 2-Acyl-sn-glycero-3-phosphoethanolamine (n-C14:0) + H2O → Sn-Glycero-3-phosphoethanolamine + H+ + Tetradecanoate (n-C14:0) | cytosol | - | - | -
Lysophospholipase L2 (2-acylglycerophosphoethanolamine, n-C16:0) | 2-Acyl-sn-glycero-3-phosphoethanolamine (n-C16:0) + H2O → Sn-Glycero-3-phosphoethanolamine + H+ + Hexadecanoate (n-C16:0) | cytosol | 3.1.1.5 | WP_025905248.1 | -
Lysophospholipase L2 (2-acylglycerophosphoethanolamine, n-C16:1) | 2-Acyl-sn-glycero-3-phosphoethanolamine (n-C16:1) + H2O → Sn-Glycero-3-phosphoethanolamine + H+ + Hexadecenoate (n-C16:1) | cytosol | - | - | -
Lysophospholipase L2 (2-acylglycerophosphoethanolamine, n-C18:0) | 2-Acyl-sn-glycero-3-phosphoethanolamine (n-C18:0) + H2O → Sn-Glycero-3-phosphoethanolamine + H+ + Octadecanoate (n-C18:0) | cytosol | 3.1.1.5 | WP_025905248.1 | -
Lysophospholipase L2 (2-acylglycerophosphoglycerol, n-C12:0) | 2-Acyl-sn-glycero-3-phosphoglycerol (n-C12:0) + H2O → Dodecanoate (n-C12:0) + Glycerophosphoglycerol + H+ | cytosol | - | - | -
Glycerophosphodiester phosphodiesterase (Glycerophosphoglycerol) | Glycerophosphoglycerol + H2O → Glycerol + Glycerol 3-phosphate + H+ | cytosol | 3.1.4.46 | WP_048542289.1 or WP_058592035.1 or WP_078355314.1 | -
Lysophospholipase L2 (2-acylglycerophosphoglycerol, n-C14:0) | 2-Acyl-sn-glycero-3-phosphoglycerol (n-C14:0) + H2O → Glycerophosphoglycerol + H+ + Tetradecanoate (n-C14:0) | cytosol | - | - | -
Lysophospholipase L2 (2-acylglycerophosphoglycerol, n-C16:1) | 2-Acyl-sn-glycero-3-phosphoglycerol (n-C16:1) + H2O → Glycerophosphoglycerol + H+ + Hexadecenoate (n-C16:1) | cytosol | - | - | -
Lysophospholipase L2 (2-acylglycerophosphoglycerol, n-C18:1) | 2-Acyl-sn-glycero-3-phosphoglycerol (n-C18:1) + H2O → Glycerophosphoglycerol + H+ + Octadecenoate (n-C18:1) | cytosol | - | - | -
Phosphatidate phosphatase (periplasmic, n-C12:0) | H2O + 1,2-didodecanoyl-sn-glycerol 3-phosphate → 1,2-Diacyl-sn-glycerol (didodecanoyl, n-C12:0) + Phosphate | periplasm | - | - | -
Phosphatidate phosphatase (periplasmic, n-C14:0) | H2O + 1,2-ditetradecanoyl-sn-glycerol 3-phosphate → 1,2-Diacyl-sn-glycerol (ditetradecanoyl, n-C14:0) + Phosphate | periplasm | - | - | -
Phosphatidate phosphatase (periplasmic, n-C14:1) | H2O + 1,2-ditetradec-7-enoyl-sn-glycerol 3-phosphate → 1,2-Diacyl-sn-glycerol (ditetradec-7-enoyl, n-C14:1) + Phosphate | periplasm | - | - | -
Phosphatidate phosphatase (periplasmic, n-C16:1) | H2O + 1,2-dihexadec-9-enoyl-sn-glycerol 3-phosphate → 1,2-Diacyl-sn-glycerol (dihexadec-9-enoyl, n-C16:1) + Phosphate | periplasm | - | - | -
Phosphatidate phosphatase (periplasmic, n-C18:0) | H2O + 1,2-dioctadecanoyl-sn-glycerol 3-phosphate → 1,2-Diacyl-sn-glycerol (dioctadecanoyl, n-C18:0) + Phosphate | periplasm | - | - | -
Phosphatidate phosphatase (periplasmic, n-C18:1) | H2O + 1,2-dioctadec-11-enoyl-sn-glycerol 3-phosphate → 1,2-Diacyl-sn-glycerol (dioctadec-11-enoyl, n-C18:1) + Phosphate | periplasm | - | - | -
Phosphatidylglycerol phosphate phosphatase (periplasm, n-C14:0) | H2O + Phosphatidylglycerophosphate (didodecanoyl, n-C12:0) → Phosphatidylglycerol (didodecanoyl, n-C12:0) + Phosphate | periplasm | 3.1.3.27 | - | -
Phospholipase A1 (phosphatidylglycerol, n-C12:0) (periplasm) | H2O + Phosphatidylglycerol (didodecanoyl, n-C12:0) → 2-Acyl-sn-glycero-3-phosphoglycerol (n-C12:0) + Dodecanoate (n-C12:0) + H+ | periplasm | - | - | -
Phosphatidylglycerol phosphate phosphatase (periplasm, n-C14:0) | H2O + Phosphatidylglycerophosphate (ditetradecanoyl, n-C14:0) → Phosphatidylglycerol (ditetradecanoyl, n-C14:0) + Phosphate | periplasm | - | - | -
Phospholipase A1 (phosphatidylglycerol, n-C14:0) (periplasm) | H2O + Phosphatidylglycerol (ditetradecanoyl, n-C14:0) → 2-Acyl-sn-glycero-3-phosphoglycerol (n-C14:0) + H+ + Tetradecanoate (n-C14:0) | periplasm | - | - | -
Phosphatidylglycerol phosphate phosphatase (periplasm, n-C16:1) | H2O + Phosphatidylglycerophosphate (dihexadec-9-enoyl, n-C16:1) → Phosphatidylglycerol (dihexadec-9-enoyl, n-C16:1) + Phosphate | periplasm | 3.1.3.27 | - | -
Phospholipase A1 (phosphatidylglycerol, n-C16:1) (periplasm) | H2O + Phosphatidylglycerol (dihexadec-9-enoyl, n-C16:1) → 2-Acyl-sn-glycero-3-phosphoglycerol (n-C16:1) + H+ + Hexadecenoate (n-C16:1) | periplasm | - | - | -
Phosphatidylglycerol phosphate phosphatase (periplasm, n-C18:1) | H2O + Phosphatidylglycerophosphate (dioctadec-11-enoyl, n-C18:1) → Phosphatidylglycerol (dioctadec-11-enoyl, n-C18:1) + Phosphate | periplasm | 3.1.3.27 | - | -
Phospholipase A1 (phosphatidylglycerol, n-C18:1) (periplasm) | H2O + Phosphatidylglycerol (dioctadec-11-enoyl, n-C18:1) → 2-Acyl-sn-glycero-3-phosphoglycerol (n-C18:1) + H+ + Octadecenoate (n-C18:1) | periplasm | - | - | -
Phospholipase A1 (phosphatidate, n-C16:0) (periplasm) | H2O + 1,2-dihexadecanoyl-sn-glycerol 3-phosphate → 2-hexadecanoyl-sn-glycerol 3-phosphate + Hexadecanoate (n-C16:0) | periplasm | 3.1.1.32 | - | -
Phospholipase A1 (phosphatidylethanolamine, n-C12:0) (periplasm) | H2O + Phosphatidylethanolamine (didodecanoyl, n-C12:0) → 2-Acyl-sn-glycero-3-phosphoethanolamine (n-C12:0) + Dodecanoate (n-C12:0) + H+ | periplasm | - | - | -
Phospholipase A1 (phosphatidylethanolamine, n-C14:0) (periplasm) | H2O + Phosphatidylethanolamine (ditetradecanoyl, n-C14:0) → 2-Acyl-sn-glycero-3-phosphoethanolamine (n-C14:0) + H+ + Tetradecanoate (n-C14:0) | periplasm | - | - | -
Phospholipase A1 (phosphatidylethanolamine, n-C14:1) (periplasm) | H2O + Phosphatidylethanolamine (ditetradec-7-enoyl, n-C14:1) → 2-Acyl-sn-glycero-3-phosphoethanolamine (n-C14:1) + H+ + Tetradecenoate (n-C14:1) | periplasm | - | - | -
Phospholipase A1 (phosphatidylethanolamine, n-C16:0) (periplasm) | H2O + Phosphatidylethanolamine (dihexadecanoyl, n-C16:0) → 2-Acyl-sn-glycero-3-phosphoethanolamine (n-C16:0) + H+ + Hexadecanoate (n-C16:0) | periplasm | 3.1.1.32 | - | -
Phospholipase A1 (phosphatidylethanolamine, n-C16:1) (periplasm) | H2O + Phosphatidylethanolamine (dihexadec-9enoyl, n-C16:1) → 2-Acyl-sn-glycero-3-phosphoethanolamine (n-C16:1) + H+ + Hexadecenoate (n-C16:1) | periplasm | - | - | -
Phospholipase A1 (phosphatidylethanolamine, n-C18:0) (periplasm) | H2O + Phosphatidylethanolamine (dioctadecanoyl, n-C18:0) → 2-Acyl-sn-glycero-3-phosphoethanolamine (n-C18:0) + H+ + Octadecanoate (n-C18:0) | periplasm | 3.1.1.32 | - | -

Genes: WP_088592403.1, WP_048540950.1, WP_088592354.1, WP_078355755.1, WP_025905139.1, WP_058591104.1, WP_058592050.1, WP_048542289.1, WP_058592035.1, WP_078355314.1, WP_025905248.1